One subsystem of Bacteroides_40 (cgj-tang/MAMBO_MCMC_run), a genome-scale metabolic model of an organism or community that the file does not name: 9 reactions and 9 genes.
The model file names no subsystems; reactions are grouped by the subsystem or pathway that their identifiers have in BiGG, VMH, KEGG or MetaCyc, so a group may be only a fragment of its pathway.

1. Isocitrate:NADP+ oxidoreductase (decarboxylating), EC 1.1.1.42
   NADP + Isocitrate ⇌ NADPH + H+ + Oxalosuccinate  (cytosol_0)
   Genes: kb|g.1650.peg.2985

2. Oxalosuccinate:NADP+ oxidoreductase (decarboxylating), EC 1.1.1.42, 4.1.1.-
   H+ + Oxalosuccinate → CO2 + 2-Oxoglutarate  (cytosol_0)
   Genes: kb|g.1650.peg.2985

3. (S)-malate:NAD+ oxidoreductase, EC 1.1.1.299, 1.1.1.37
   NAD + L-Malate ⇌ NADH + Oxaloacetate + H+  (cytosol_0)
   Genes: (kb|g.1650.peg.1283) or (kb|g.1650.peg.3275)

4. Citrate oxaloacetate-lyase ((pro-3S)-CH2COO- -> acetyl-CoA), EC 2.3.3.1, 2.3.3.16, 2.3.3.3
   H2O + Acetyl-CoA + Oxaloacetate → CoA + H+ + Citrate  (cytosol_0)
   Genes: kb|g.1650.peg.2970

5. citrate hydro-lyase, EC 4.2.1.3, 4.2.1.4
   Citrate ⇌ H2O + cis-Aconitate  (cytosol_0)
   Genes: unknown gene and (kb|g.1650.peg.2862)

6. isocitrate hydro-lyase, EC 4.2.1.3
   Isocitrate ⇌ H2O + cis-Aconitate  (cytosol_0)
   Genes: unknown gene and (kb|g.1650.peg.2862)

7. Pyruvate:carbon-dioxide ligase (ADP-forming), EC 6.4.1.1
   ATP + Pyruvate + H2CO3 ⇌ ADP + Phosphate + Oxaloacetate + H+  (cytosol_0)
   Genes: kb|g.1650.peg.397

8. (S)-Malate hydro-lyase, EC 4.2.1.2
   L-Malate ⇌ H2O + Fumarate  (cytosol_0)
   Genes: kb|g.1650.peg.1268

9. Succinate:CoA ligase (ADP-forming), EC 6.2.1.5
   ATP + CoA + Succinate ⇌ ADP + Phosphate + Succinyl-CoA  (cytosol_0)
   Genes: (kb|g.1650.peg.4446) and (kb|g.1650.peg.4165)

Subsystem: Citrate cycle (TCA cycle)